Starch and sucrose metabolism in Campylobacter hyointestinalis subsp. hyointestinalis LMG 9260
Subsystem of 1031746.3 (emmamglass/PATHGENN), a genome-scale metabolic model of Campylobacter hyointestinalis subsp. hyointestinalis LMG 9260. It holds 7 reactions and 11 genes.
The model file names no subsystems; reactions are grouped by the subsystem or pathway that their identifiers have in BiGG, VMH, KEGG or MetaCyc, so a group may be only a fragment of its pathway.
Identifiers like elp:P12B_c3817 are KEGG genes, often of other species, which seem to stand in for this genome's matching genes.

1. Maltose-6'-phosphate 6-phosphoglucohydrolase (rxn15075_c), EC 3.2.1.122
   maltose-6-phosphate + H2O <-> ALPHA-D-GLUCOSE + 6-O-phosphonato-alpha-D-glucopyranose  (cytosol)
   Genes: elp:P12B_c3817

2. Alpha,Alpha-Trehalose-6-Phosphate Phosphoglucohydrolase (rxn15073_c), EC 3.2.1.122
   Trehalose 6-phosphate + H2O <-> ALPHA-D-GLUCOSE + 6-O-phosphonato-alpha-D-glucopyranose  (cytosol)
   Genes: elp:P12B_c3817

3. UDP-glucose:glycogen 4-alpha-D-glucosyltransferase (rxn05800_c), EC 2.4.1.11, 2.4.1.12, 2.4.1.168
   UDP -> UDP-glucose  (cytosol)
   Genes: tcm:HL41_06740 or mik:FOE78_01780 or bha:BH3376 or amyc:CU254_17800 or kbs:EPA93_21265

4. beta-D-Glucose 1-phosphate 1,6-phosphomutase (rxn01967_c), EC 5.4.2.6
   beta-D-Glucose 1-phosphate <-> beta-D-Glucose 6-phosphate  (cytosol)
   Genes: dds:Ddes_2045

5. UDP glucuronic epimerase (rxn38824_c), EC 5.1.3.6
   UDPglucuronate <-> UDPgalacturonate  (cytosol)
   Genes: deo:CAY53_10930 or chyo:CHH_0366

6. D-xylose xylohydrolase (rxn15194_c), EC 3.2.1.37
   H2O -> beta-D-Xylose  (cytosol)
   Genes: hol:HORIV_58920

7. Ctp:Alpha-D-Glucose-1-Phosphate Cytidylyltransferase (rxn00702_c), EC 2.7.7.33
   CTP + Glucose-1-phosphate <-> CDP-glucose + PPi  (cytosol)
   Genes: chyo:CHH_0049

Genes: elp:P12B_c3817, tcm:HL41_06740, mik:FOE78_01780, bha:BH3376, amyc:CU254_17800, kbs:EPA93_21265, dds:Ddes_2045, deo:CAY53_10930, chyo:CHH_0366, hol:HORIV_58920, chyo:CHH_0049